Cardiolipin Biosynthesis CL(20:2(11Z,14Z)/20:4(5Z,8Z,11Z,14Z)/20:4(5Z,8Z,11Z,14Z)/22:5(7Z,10Z,13Z,16Z,19Z)) (SMP0250239)

Organism: Homo sapiens
Category: Metabolite Pathway / Metabolic

Description
Cardiolipin (CL) is an important component of the inner mitochondrial membrane where it constitutes about 20% of the total lipid composition. It is essential for the optimal function of numerous enzymes that are involved in mitochondrial energy metabolism (Wikipedia). Cardiolipin biosynthesis occurs mainly in the mitochondria, but there also exists an alternative synthesis route for CDP-diacylglycerol that takes place in the endoplasmic reticulum. This second route may supplement this pathway. All membrane-localized enzymes are coloured dark green in the image. First, dihydroxyacetone phosphate (or glycerone phosphate) from glycolysis is used by the cytosolic enzyme glycerol-3-phosphate dehydrogenase [NAD(+)] to synthesize sn-glycerol 3-phosphate. Second, the mitochondrial outer membrane enzyme glycerol-3-phosphate acyltransferase esterifies an acyl-group to the sn-1 position of sn-glycerol 3-phosphate to form 1-acyl-sn-glycerol 3-phosphate (lysophosphatidic acid or LPA). Third, the enzyme 1-acyl-sn-glycerol-3-phosphate acyltransferase converts LPA into phosphatidic acid (PA or 1,2-diacyl-sn-glycerol 3-phosphate) by esterifying an acyl-group to the sn-2 position of the glycerol backbone. PA is then transferred to the inner mitochondrial membrane to continue cardiolipin synthesis. Fourth, magnesium-dependent phosphatidate cytidylyltransferase catalyzes the conversion of PA into CDP-diacylglycerol. Fifth, CDP-diacylglycerol--glycerol-3-phosphate 3-phosphatidyltransferase synthesizes phosphatidylglycerophosphate (PGP). Sixth, phosphatidylglycerophosphatase and protein-tyrosine phosphatase dephosphorylates PGP to form phosphatidylglycerol (PG). Last, cardiolipin synthase catalyzes the synthesis of cardiolipin by transferring a phosphatidyl group from a second CDP-diacylglycerol to PG. It requires a divalent metal cation cofactor.

Reactions among these elements
1. Dihydroxyacetone phosphate + NADH => Glycerol 3-phosphate + NAD; catalyst: Glycerol-3-phosphate dehydrogenase [NAD(+)], cytoplasmic (GPD1)
2. Eicosadienoyl-CoA + Glycerol 3-phosphate => Coenzyme A + LysoPA(20:2(11Z,14Z)/0:0); catalyst: Glycerol-3-phosphate acyltransferase (GPAM)
3. LysoPA(20:2(11Z,14Z)/0:0) + Arachidonyl-CoA => Coenzyme A + PA(20:2(11Z,14Z)/20:4(5Z,8Z,11Z,14Z)); catalyst: 1-Acyl-sn-glycerol-3-phosphate acyltransferase epsilon

Proteins
Glycerol-3-phosphate dehydrogenase [NAD(+)], cytoplasmic (GPD1, P21695); 1-Acyl-sn-glycerol-3-phosphate acyltransferase epsilon (AGPAT5, Q9NUQ2); Phosphatidate cytidylyltransferase 2 (CDS2, O95674); CDP-diacylglycerol--glycerol-3-phosphate 3-phosphatidyltransferase, mitochondrial (PGS1, Q32NB8); Phosphatidylglycerophosphatase and protein-tyrosine phosphatase 1 (PTPMT1, Q8WUK0); Cardiolipin synthase (CRLS1, Q9UJA2); Glycerol-3-phosphate acyltransferase

Genes in the diagram
GPAM

Metabolites
Arachidonyl-CoA; CDP-DG(20:4(5Z,8Z,11Z,14Z)/22:5(7Z,10Z,13Z,16Z,19Z)); Coenzyme A; Cytidine monophosphate; Cytidine triphosphate; Dihydroxyacetone phosphate; Eicosadienoyl-CoA; Glycerol 3-phosphate; Hydrogen Ion; LysoPA(20:2(11Z,14Z)/0:0); NAD; NADH; PA(20:2(11Z,14Z)/20:4(5Z,8Z,11Z,14Z)); PG(16:0/16:0); Phosphate; Pyrophosphate; Water

References
PMID 16678169, PMID 21173190, PMID 22409430, PMID 16460752, PMID 24549054, PMID 7772607, PMID 14702039, PMID 17974005